Benzoate degradation in an organism or community that the file does not name
Subsystem of FNED7-bin-3_model_KBase_model (celawson87/reverseEcology), a genome-scale metabolic model of an organism or community that the file does not name. It holds 4 reactions and 3 genes.
The model file names no subsystems; reactions are grouped by the subsystem or pathway that their identifiers have in BiGG, VMH, KEGG or MetaCyc, so a group may be only a fragment of its pathway.

1. (S)-3-Hydroxybutanoyl-CoA:NADP+ oxidoreductase, EC 1.1.1.157
   NADP + (S)-3-Hydroxybutyryl-CoA <-> NADPH + H+ + Acetoacetyl-CoA  (cytosol_0)
   Genes: ((FNED7-bin-3.genome.CDS.4408)) or ((FNED7-bin-3.genome.CDS.4408))

2. Catechol:oxygen 2,3-oxidoreductase(decyclizing), EC 1.13.11.2
   O2 + Catechol <-> H+ + 2-Hydroxymuconic semialdehyde  (cytosol_0)
   Genes: FNED7-bin-3.genome.CDS.3691

3. 2,3-dihydroxybenzenesulfonate 2,3-dioxygenase, EC 1.13.11.2
   H2O + O2 + 3-Sulfocatechol <-> 2 H+ + Sulfite + 2-Hydroxymuconate  (cytosol_0)
   Genes: FNED7-bin-3.genome.CDS.3691

4. 4-Carboxymuconolactone carboxy-lyase, EC 4.1.1.44
   H+ + 4-Carboxymuconolactone -> CO2 + 3-oxoadipate-enol-lactone  (cytosol_0)
   Genes: FNED7-bin-3.genome.CDS.2886